One subsystem of cerevisiaeMod3 (notblank/Sacaromises-B-and-C), a genome-scale metabolic model of Saccharomyces cerevisiae S288C: 5 reactions and 6 genes.
The model file names no subsystems; reactions are grouped by the subsystem or pathway that their identifiers have in BiGG, VMH, KEGG or MetaCyc, so a group may be only a fragment of its pathway.

1. Adentylate kinase  GTP, EC 2.7.4.10, 2.7.4.4
   AMP + GTP <=> ADP + GDP  (mitochondria)
   Genes: ADK2 [YER170W]

2. Adenosine monophosphate deaminase, EC 3.5.4.17, 3.5.4.6
   AMP + H2O + H+ => IMP + Ammonium  (cytosol)
   Genes: AMD1 [YML035C]

3. Sulfate adenylyltransferase, EC 2.7.7.4
   ATP + H+ + Sulfate => Adenosine 5'-phosphosulfate + Diphosphate  (cytosol)
   Genes: MET3 [YJR010W]

4. Thioredoxin reductase  NADPH, EC 1.6.4.5, 1.8.1.9
   H+ + NADPH + Oxidized thioredoxin => NADP+ + Reduced thioredoxin  (mitochondria)
   Genes: TRR2 [YHR106W] and TRX3 [YCR083W]

5. UMP kinase  nuclear, EC 2.7.4.14, 2.7.4.22, 2.7.4.4
   ATP + UMP <=> ADP + UDP  (nucleus)
   Genes: URA6 [YKL024C]

Subsystem: Nucleotides